One subsystem of SRR9205993.asm1 (Gibbons-Lab/2021_microbiome_course_data), a genome-scale metabolic model of an organism or community that the file does not name: 16 reactions and 16 genes.
The model file names no subsystems; reactions are grouped by the subsystem or pathway that their identifiers have in BiGG, VMH, KEGG or MetaCyc, so a group may be only a fragment of its pathway.

1. Aminopropanol dehydrogenase reversible, EC 1.1.1.75, 2.3.1.37
   Aminoacetone + H+ + Nicotinamide adenine dinucleotide - reduced ⇌ 1-Aminopropan-2-ol + Nicotinamide adenine dinucleotide  (cytosol)
   Rhea 16517, 16518; KEGG R03759; MetaNetX MNXR95894

2. Aspartate kinase, EC 2.7.2.4
   L-Aspartate + ATP ⇌ 4-Phospho-L-aspartate + ADP  (cytosol)
   Genes: k141_43_236
   Rhea 23776, 23777; KEGG R00480; MetaNetX MNXR96085

3. Aspartate-semialdehyde dehydrogenase, EC 1.2.1.11
   L-Aspartate 4-semialdehyde + Nicotinamide adenine dinucleotide phosphate + Phosphate ⇌ 4-Phospho-L-aspartate + H+ + Nicotinamide adenine dinucleotide phosphate - reduced  (cytosol)
   Genes: k141_12_20
   Rhea 24284, 24285; KEGG R02291; MetaNetX MNXR96039

4. L-allo-threonine dehydrogenase, EC 1.1.1.381
   L-Allo-threonine + Nicotinamide adenine dinucleotide phosphate ⇌ L-2-Amino-3-oxobutanoate + H+ + Nicotinamide adenine dinucleotide phosphate - reduced  (cytosol)
   Rhea 30055, 30056; KEGG R10851; MetaNetX MNXR96121

5. Homoserine dehydrogenase (NADPH), EC 1.1.1.3
   L-Homoserine + Nicotinamide adenine dinucleotide phosphate ⇌ L-Aspartate 4-semialdehyde + H+ + Nicotinamide adenine dinucleotide phosphate - reduced  (cytosol)
   Genes: k141_43_235 or k141_43_236
   Rhea 15761, 15762; KEGG R01775; MetaNetX MNXR100734

6. Dihydrodipicolinate synthase
   L-Aspartate 4-semialdehyde + Pyruvate → 2,3-Dihydrodipicolinate + 2 H2O + H+  (cytosol)
   Genes: k141_24_78
   Rhea 14845, 14846; MetaNetX MNXR125801

7. Dihydrodipicolinate reductase (NADPH), EC 1.3.1.26
   2,3-Dihydrodipicolinate + H+ + Nicotinamide adenine dinucleotide phosphate - reduced → Nicotinamide adenine dinucleotide phosphate + 2,3,4,5-Tetrahydrodipicolinate  (cytosol)
   Genes: k141_24_77
   MetaNetX MNXR134418

8. Tetrahydrodipicolinate succinylase, EC 2.3.1.117
   H2O + Succinyl-CoA + 2,3,4,5-Tetrahydrodipicolinate → Coenzyme A + N-Succinyl-2-L-amino-6-oxoheptanedioate  (cytosol)
   Genes: k141_7_45
   Rhea 17325, 17326; KEGG R04365; MetaNetX MNXR104806

9. Succinyldiaminopimelate transaminase, EC 2.6.1.17
   2-Oxoglutarate + N-Succinyl-LL-2,6-diaminoheptanedioate ⇌ L-Glutamate + N-Succinyl-2-L-amino-6-oxoheptanedioate  (cytosol)
   Genes: k141_27_100 or k141_37_135 or k141_5_44 or k141_6_110
   Rhea 11960, 11961; KEGG R04475; MetaNetX MNXR104301

10. Succinyl-diaminopimelate desuccinylase, EC 3.5.1.18
   H2O + N-Succinyl-LL-2,6-diaminoheptanedioate → LL-2,6-Diaminoheptanedioate + Succinate  (cytosol)
   Genes: k141_43_34
   Rhea 22608, 22609; KEGG R02734; MetaNetX MNXR104300

11. Diaminopimelate epimerase, EC 5.1.1.7
   LL-2,6-Diaminoheptanedioate ⇌ Meso-2,6-Diaminoheptanedioate  (cytosol)
   Genes: k141_33_9
   Rhea 15393, 15394; KEGG R02735; MetaNetX MNXR97143

12. Diaminopimelate decarboxylase, EC 4.1.1.20
   Meso-2,6-Diaminoheptanedioate + H+ → CO2 + L-Lysine  (cytosol)
   Genes: k141_7_148
   Rhea 15101, 15102; KEGG R00451; MetaNetX MNXR97141

13. Lysine decarboxylase, EC 4.1.1.18
   H+ + L-Lysine → 1,5-Diaminopentane + CO2  (cytosol)
   Genes: k141_37_221
   Rhea 22352, 22353; KEGG R00462; MetaNetX MNXR101256

14. L-allo-Threonine Aldolase
   L-Allo-threonine → Acetaldehyde + Glycine  (cytosol)
   Genes: k141_37_93 or k141_5_21

15. Threonine synthase, EC 4.2.3.1
   H2O + O-Phospho-L-homoserine → Phosphate + L-Threonine  (cytosol)
   Rhea 10840, 10841; KEGG R01466; MetaNetX MNXR104846

16. Threonine aldolase, EC 4.1.2.48, 4.1.2.5
   L-Threonine → Acetaldehyde + Glycine  (cytosol)
   Genes: k141_37_93 or k141_5_21
   Rhea 19625, 19626; KEGG R00751; MetaNetX MNXR104833

Genes: k141_12_20, k141_43_236, k141_7_148, k141_33_9, k141_24_77, k141_24_78, k141_43_235, k141_37_221, k141_43_34, k141_27_100, k141_37_135, k141_5_44, k141_6_110, k141_7_45, k141_37_93, k141_5_21

Subsystem: Threonine and Lysine Metabolism